Valine, leucine and isoleucine degradation in Shewanella baltica
Subsystem of Shewanella_baltica_S32_bc27__testmultiplegenomes_RAST_fbamodel_SEED_model (TheMEMOLab/SalmonMicrobialGenomeAtlas_SMGA), a genome-scale metabolic model of Shewanella baltica. It holds 19 reactions and 18 genes.
The model file names no subsystems; reactions are grouped by the subsystem or pathway that their identifiers have in BiGG, VMH, KEGG or MetaCyc, so a group may be only a fragment of its pathway.

1. (2S,3S)-3-hydroxy-2-methylbutanoyl-CoA:NAD+ oxidoreductase (rxn02933_c0), EC 1.1.1.178, 1.1.1.35
   NAD + 2-methyl-3-hydroxy-butyryl-CoA <=> NADH + H+ + 2-Methylacetoacetyl-CoA  (cytosol_0)
   Genes: Shewanella_baltica_S32_bc27__testmultiplegenomes.RAST.CDS.22 or Shewanella_baltica_S32_bc27__testmultiplegenomes.RAST.CDS.2887

2. acetyl CoA propanoyl CoA 2 C acetyltransferase (rxn00676_c0), EC 2.3.1.16, 2.3.1.9
   Acetyl-CoA + Propionyl-CoA <=> CoA + 2-Methylacetoacetyl-CoA  (cytosol_0)
   Genes: Shewanella_baltica_S32_bc27__testmultiplegenomes.RAST.CDS.2888 or Shewanella_baltica_S32_bc27__testmultiplegenomes.RAST.CDS.21

3. 2 methylpropanoyl CoA enzyme N6 dihydrolipoyllysine S 2 methylpropanoyltransferase (rxn01925_c0), EC 2.3.1.168
   Dihydrolipoamide + Isobutyryl-CoA <=> CoA + S-(2-Methylpropionyl)-dihydrolipoamide  (cytosol_0)
   Genes: Shewanella_baltica_S32_bc27__testmultiplegenomes.RAST.CDS.2132

4. rxn07431 (rxn07431_c0), EC 1.2.4.4
   Lipoamide + 2-Methyl-1-hydroxypropyl-TPP <=> TPP + S-(2-Methylpropionyl)-dihydrolipoamide  (cytosol_0)
   Genes: Shewanella_baltica_S32_bc27__testmultiplegenomes.RAST.CDS.2131 and Shewanella_baltica_S32_bc27__testmultiplegenomes.RAST.CDS.2130

5. rxn07434 (rxn07434_c0), EC 1.2.4.4
   TPP + H+ + 3MOP => CO2 + 2-Methyl-1-hydroxybutyl-TPP  (cytosol_0)
   Genes: Shewanella_baltica_S32_bc27__testmultiplegenomes.RAST.CDS.2130 and Shewanella_baltica_S32_bc27__testmultiplegenomes.RAST.CDS.2131

6. rxn07430 (rxn07430_c0), EC 1.2.4.4
   TPP + H+ + 3-Methyl-2-oxobutanoate => CO2 + 2-Methyl-1-hydroxypropyl-TPP  (cytosol_0)
   Genes: Shewanella_baltica_S32_bc27__testmultiplegenomes.RAST.CDS.2131 and Shewanella_baltica_S32_bc27__testmultiplegenomes.RAST.CDS.2130

7. rxn07432 (rxn07432_c0), EC 1.2.4.4
   TPP + H+ + 4MOP => CO2 + 3-Methyl-1-hydroxybutyl-TPP  (cytosol_0)
   Genes: Shewanella_baltica_S32_bc27__testmultiplegenomes.RAST.CDS.2130 and Shewanella_baltica_S32_bc27__testmultiplegenomes.RAST.CDS.2131

8. S 3 Hydroxy 3 methylglutaryl CoA hydro lyase trans 3 methylglutaconyl CoA forming (rxn01504_c0), EC 4.2.1.18
   HMG-CoA <=> H2O + 3-Methylglutaconyl-CoA  (cytosol_0)
   Genes: Shewanella_baltica_S32_bc27__testmultiplegenomes.RAST.CDS.3011

9. L-Isoleucine:2-oxoglutarate aminotransferase (rxn01575_c0), EC 2.6.1.42
   2-Oxoglutarate + L-Isoleucine <=> L-Glutamate + 3MOP  (cytosol_0)
   Genes: Shewanella_baltica_S32_bc27__testmultiplegenomes.RAST.CDS.4134

10. L-Valine:2-oxoglutarate aminotransferase (rxn00903_c0), EC 2.6.1.42, 2.6.1.6
   2-Oxoglutarate + L-Valine <=> L-Glutamate + 3-Methyl-2-oxobutanoate  (cytosol_0)
   Genes: Shewanella_baltica_S32_bc27__testmultiplegenomes.RAST.CDS.4134

11. L-Leucine:2-oxoglutarate aminotransferase (rxn00806_c0), EC 2.6.1.42, 2.6.1.6, 2.6.1.67
   2-Oxoglutarate + L-Leucine <=> L-Glutamate + 4MOP  (cytosol_0)
   Genes: Shewanella_baltica_S32_bc27__testmultiplegenomes.RAST.CDS.4134

12. L-leucine:NAD+ oxidoreductase(deaminating) (rxn00804_c0), EC 1.4.1.9
   H2O + NAD + L-Leucine <=> NADH + NH3 + H+ + 4MOP  (cytosol_0)
   Genes: Shewanella_baltica_S32_bc27__testmultiplegenomes.RAST.CDS.2582

13. L-Valine:NAD+ oxidoreductase(deaminating) (rxn01045_c0), EC 1.4.1.-, 1.4.1.23, 1.4.1.9
   H2O + NAD + L-Valine <=> NADH + NH3 + H+ + 3-Methyl-2-oxobutanoate  (cytosol_0)
   Genes: Shewanella_baltica_S32_bc27__testmultiplegenomes.RAST.CDS.2582

14. (S)-3-Hydroxyisobutyryl-CoA hydro-lyase (rxn02949_c0), EC 4.2.1.17
   H2O + Methacrylyl-CoA <=> (S)-3-Hydroxyisobutyryl-CoA  (cytosol_0)
   Genes: Shewanella_baltica_S32_bc27__testmultiplegenomes.RAST.CDS.563 or Shewanella_baltica_S32_bc27__testmultiplegenomes.RAST.CDS.757 or Shewanella_baltica_S32_bc27__testmultiplegenomes.RAST.CDS.2887 or Shewanella_baltica_S32_bc27__testmultiplegenomes.RAST.CDS.22

15. (S)-3-Hydroxyisobutyryl-CoA hydrolase (rxn03433_c0), EC 3.1.2.4
   H2O + (S)-3-Hydroxyisobutyryl-CoA => CoA + H+ + 3-Hydroxyisobutyrate  (cytosol_0)
   Genes: Shewanella_baltica_S32_bc27__testmultiplegenomes.RAST.CDS.1524 or Shewanella_baltica_S32_bc27__testmultiplegenomes.RAST.CDS.1523

16. (2S,3S)-3-Hydroxy-2-methylbutanoyl-CoA hydro-liase (rxn02934_c0), EC 4.2.1.17
   2-methyl-3-hydroxy-butyryl-CoA <=> H2O + Tiglyl-CoA  (cytosol_0)
   Genes: Shewanella_baltica_S32_bc27__testmultiplegenomes.RAST.CDS.2887 or Shewanella_baltica_S32_bc27__testmultiplegenomes.RAST.CDS.22 or Shewanella_baltica_S32_bc27__testmultiplegenomes.RAST.CDS.563 or Shewanella_baltica_S32_bc27__testmultiplegenomes.RAST.CDS.757

17. 3-Methylbutanoyl-CoA:(acceptor) 2,3-oxidoreductase (rxn02866_c0), EC 1.3.8.4, 1.3.99.10, 1.3.99.3
   FADH2 + Dimethylacryloyl-CoA => FAD + H+ + Isovaleryl-CoA  (cytosol_0)
   Genes: Shewanella_baltica_S32_bc27__testmultiplegenomes.RAST.CDS.3009

18. L-Alanine:3-oxopropanoate aminotransferase (rxn02925_c0), EC 2.6.1.18
   L-Alanine + 3-Oxo-2-methylpropanoate <=> Pyruvate + L-3-Amino-isobutyrate  (cytosol_0)
   Genes: Shewanella_baltica_S32_bc27__testmultiplegenomes.RAST.CDS.1157

19. 3-Methylcrotonoyl-CoA:carbon-dioxide ligase (ADP-forming) (rxn02889_c0), EC 6.4.1.4
   ATP + H2CO3 + Dimethylacryloyl-CoA => ADP + Phosphate + H+ + 3-Methylglutaconyl-CoA  (cytosol_0)
   Genes: Shewanella_baltica_S32_bc27__testmultiplegenomes.RAST.CDS.3012 or Shewanella_baltica_S32_bc27__testmultiplegenomes.RAST.CDS.3010